AGORA2 Parabacteroides sp HGS0025: Pyruvate metabolism
Organism: Parabacteroides sp HGS0025
19 reactions and 22 genes.
Reactions are grouped by the subsystem they have in other AGORA2 strains.

reaction | equation | compartment | EC | gene rule | PMID
ACALD: acetaldehyde dehydrogenase (acetylating) | Acetaldehyde + Coenzyme A + Nicotinamide adenine dinucleotide ⇌ Acetyl-CoA + proton + Nicotinamide adenine dinucleotide - reduced | cytoplasm | 1.2.1.10 | HMPREF1212_RS19655 | -
ACCOACL: Acetyl-CoA:carbon-dioxide ligase (ADP-forming) | Acetyl-CoA + Carboxybiotin-carboxyl-carrier protein → Holocarboxylase (biotin covalent bound to Lys residue of apoC) + Malonyl-CoA | cytoplasm | 6.4.1.2 | (HMPREF1212_RS10395 or HMPREF1212_RS08535) and (HMPREF1212_RS08535 or HMPREF1212_RS10395) | -
POR4: Pyruvate-flavodoxin oxidoreductase (EC 1.2.7.-) | Acetyl-CoA + Carbon dioxide + Reduced ferredoxin ⇌ Coenzyme A + Oxidized ferredoxin + proton + Pyruvate | cytoplasm | 1.2.7.1 | HMPREF1212_RS05995 or HMPREF1212_RS14195 | -
ACHBS: 2-aceto-2-hydroxybutanoate synthase | 2-Oxobutanoate + proton + Pyruvate → (S)-2-Aceto-2-hydroxybutanoate + Carbon dioxide | cytoplasm | 2.2.1.6 | HMPREF1212_RS03150 or HMPREF1212_RS03155 | -
LDH_D: D-Lactate Dehydrogenase | D-lactate + Nicotinamide adenine dinucleotide ⇌ proton + Nicotinamide adenine dinucleotide - reduced + Pyruvate | cytoplasm | 1.1.1.28 | HMPREF1212_RS11145 | -
PDH: pyruvate dehydrogenase | Coenzyme A + Nicotinamide adenine dinucleotide + Pyruvate → Acetyl-CoA + Carbon dioxide + Nicotinamide adenine dinucleotide - reduced | cytoplasm | 1.2.1, 1.2.1.51, 1.2.4.1 | HMPREF1212_RS21420 | -
PTAr: phosphotransacetylase | Acetyl-CoA + hydrogenphosphate ⇌ Acetyl phosphate + Coenzyme A | cytoplasm | 2.3.1.8 | HMPREF1212_RS19175 | -
ACKr: acetate kinase | Acetate + ATP ⇌ Acetyl phosphate + ADP | cytoplasm | 2.7.2.1 | HMPREF1212_RS19170 | -
ACYP_2: acylphosphatase (2) | Acetyl phosphate + Water → Acetate + proton + hydrogenphosphate | cytoplasm | 3.6.1.7 | HMPREF1212_RS07495 | -
PFL: pyruvate formate lyase | Coenzyme A + Pyruvate → Acetyl-CoA + Formate | cytoplasm | 2.3.1.54 | HMPREF1212_RS11970 or HMPREF1212_RS13925 or HMPREF1212_RS17710 | -
POX: pyruvate oxidase | Water + Pyruvate + Ubiquinone-8 → Acetate + Carbon dioxide + Ubiquinol-8 | cytoplasm | 1.2.2.2 | HMPREF1212_RS09370 | -
ALCD19: alcohol dehydrogenase (glycerol) | D-Glyceraldehyde + proton + Nicotinamide adenine dinucleotide - reduced ⇌ Glycerol + Nicotinamide adenine dinucleotide | cytoplasm | 1.1.1.1 | HMPREF1212_RS19655 | -
ALCD22_D: Alcohol Dehydrogenase (D-Lactaldehyde) | (R)-lactaldehyde + Nicotinamide adenine dinucleotide → proton + methylglyoxal + Nicotinamide adenine dinucleotide - reduced | cytoplasm | - | HMPREF1212_RS07100 or HMPREF1212_RS20875 or HMPREF1212_RS20875 or HMPREF1212_RS07100 | -
ALR2: Aldose Reductase (Methylglyoxal) | proton + methylglyoxal + Nicotinamide adenine dinucleotide phosphate - reduced → hydroxyacetone + Nicotinamide adenine dinucleotide phosphate | cytoplasm | 1.1.1.- | HMPREF1212_RS09925 | -
LGTHL: Lactoylglutathione Lyase | Reduced glutathione + methylglyoxal → (R)-S-lactoylglutathionate(1-) | cytoplasm | 4.4.1.5 | HMPREF1212_RS02630 | -
ALCDPPAL: alcohol dehydrogenase Propanal | proton + Nicotinamide adenine dinucleotide - reduced + Propanal ⇌ Nicotinamide adenine dinucleotide + 1-Propanol | cytoplasm | - | HMPREF1212_RS19655 | -
LDH_D2: D-lactate dehydrogenase | D-lactate + Ubiquinone-8 → Pyruvate + Ubiquinol-8 | cytoplasm | 1.1.2.4 | HMPREF1212_RS11145 | -
ME2: Malic Enzyme (NADP) | L-malate + Nicotinamide adenine dinucleotide phosphate → Carbon dioxide + Nicotinamide adenine dinucleotide phosphate - reduced + Pyruvate | cytoplasm | 1.1.1.40 | HMPREF1212_RS08400 | -
MGSA: Methylglyoxal Synthase | Dihydroxyacetone phosphate → methylglyoxal + hydrogenphosphate | cytoplasm | 4.2.3.3 | HMPREF1212_RS03205 | -